1206733.4 (emmamglass/ProbioticsAndWomensHealth): Citrate cycle (TCA cycle)
Organism: Nocardia niigatensis NBRC 100131
10 reactions and 18 genes.
The model file names no subsystems; reactions are grouped by the subsystem or pathway that their identifiers have in BiGG, VMH, KEGG or MetaCyc, so a group may be only a fragment of its pathway.
Identifiers like nsr:NS506_07348 are KEGG genes, often of other species, which seem to stand in for this genome's matching genes.

1. Complex_II (rxn30643_c), EC 1.3.5.1
   Succinate + Q ⇌ Fumarate + QH2  (cytosol)
   Genes: nsr:NS506_07348 or tcu:Tcur_1121 or ams:AMIS_73760 or nsr:NS506_06825 or nsr:NS506_07349 or nod:FOH10_25830 or nsr:NS506_07350 or nsr:NS506_06826 or caba:SBC2_75270 or sutk:FG381_00475

2. Fumarate Hydratase (rxn33856_c), EC 4.2.1.2
   L-Malate ⇌ H2O + Fumarate  (cytosol)
   Genes: nsr:NS506_05165

3. Malate Dehydrogenase (Nad) (rxn34245_c), EC 1.1.1.299, 1.1.1.37
   L-Malate + NAD ⇌ NADH + Oxaloacetate + H+  (cytosol)
   Genes: nsr:NS506_05546

4. Citrate Synthase (rxn34204_c), EC 2.3.3.1, 2.3.3.16, 2.3.3.3
   H2O + Acetyl-CoA + Oxaloacetate → Citrate + CoA + H+  (cytosol)
   Genes: nsr:NS506_07781 or nsr:NS506_07778

5. Aconitate Hydratase (rxn33231_c), EC 4.2.1.3, 4.2.1.4
   Citrate ⇌ H2O + cis-Aconitate  (cytosol)
   Genes: rop:ROP_00660

6. Aconitate Hydratase, Cytoplasmic, Putative / Citrate Hydro-Lyase/Aconitase, Putative (rxn34304_c), EC 4.2.1.3
   cis-Aconitate + H2O ⇌ Isocitrate  (cytosol)
   Genes: rop:ROP_00660

7. Isocitrate:Nadp+ Oxidoreductase (rxn32171_c), EC 1.1.1.42
   NADP + Isocitrate ⇌ NADPH + H+ + Oxalosuccinate  (cytosol)
   Genes: nod:FOH10_25990

8. IDH (ambiguous) (rxn25051_c), EC 1.1.1.42, 4.1.1.-
   Oxalosuccinate + H+ → CO2 + 2-Oxoglutarate  (cytosol)
   Genes: nod:FOH10_25990

9. Pyruvic Carboxylase (rxn28116_c), EC 6.4.1.1
   ATP + Pyruvate + H2CO3 → ADP + Phosphate + Oxaloacetate + H+  (cytosol)
   Genes: nsr:NS506_06510

10. 2-oxoacid dehydrogenase family protein (rxn31235_c), EC 2.3.1.61
   Succinyl-CoA + Dihydrolipoamide-E ⇌ S-Succinyldihydrolipoamide-E + CoA  (cytosol)
   Genes: nsr:NS506_03166

Genes: nsr:NS506_07348, tcu:Tcur_1121, ams:AMIS_73760, nsr:NS506_06825, nsr:NS506_07349, nod:FOH10_25830, nsr:NS506_07350, nsr:NS506_06826, caba:SBC2_75270, sutk:FG381_00475, nsr:NS506_05546, nsr:NS506_05165, nsr:NS506_06510, nsr:NS506_07781, nsr:NS506_07778, nsr:NS506_03166, rop:ROP_00660, nod:FOH10_25990